Organism: Homo sapiens
Category: Metabolic

Reactions
1. NADH + Dihydroxyacetone phosphate + Hydrogen Ion => NAD + Glycerol 3-phosphate; catalyst: Glycerol-3-phosphate dehydrogenase [NAD(+)], cytoplasmic (GPD1)
2. Arachidonyl-CoA + Glycerol 3-phosphate => Coenzyme A + LPA(20:4(5Z,8Z,11Z,14Z)/0:0); catalyst: Glycerol-3-phosphate acyltransferase 1, mitochondrial (GPAM)
3. LPA(20:4(5Z,8Z,11Z,14Z)/0:0) + Meadoyl-CoA => Coenzyme A + PA(20:4(5Z,8Z,11Z,14Z)/20:3(5Z,8Z,11Z)); catalyst: 1-acyl-sn-glycerol-3-phosphate acyltransferase alpha (AGPAT1)
4. Water + PA(20:4(5Z,8Z,11Z,14Z)/20:3(5Z,8Z,11Z)) => DG(20:4(5Z,8Z,11Z,14Z)/20:3(5Z,8Z,11Z)/0:0) + Phosphate; catalyst: Phosphatidate phosphatase LPIN1 (LPIN1)
5. Clupanodonoyl-CoA + DG(20:4(5Z,8Z,11Z,14Z)/20:3(5Z,8Z,11Z)/0:0) => Coenzyme A + TG(20:4(5Z,8Z,11Z,14Z)/20:3(5Z,8Z,11Z)/22:5(7Z,10Z,13Z,16Z,19Z)); catalyst: Diacylglycerol O-acyltransferase 1 (DGAT1)

Linked pathways
Glycolysis via Dihydroxyacetone phosphate

Proteins
Glycerol-3-phosphate acyltransferase 1, mitochondrial (GPAM, Q9HCL2); Glycerol-3-phosphate dehydrogenase [NAD(+)], cytoplasmic (GPD1, P21695); 1-acyl-sn-glycerol-3-phosphate acyltransferase alpha (AGPAT1, Q99943); Diacylglycerol O-acyltransferase 1 (DGAT1, O75907); Phosphatidate phosphatase LPIN1 (LPIN1, Q14693)

Metabolites
Arachidonyl-CoA; Clupanodonoyl-CoA; Coenzyme A; DG(20:4(5Z,8Z,11Z,14Z)/20:3(5Z,8Z,11Z)/0:0); Dihydroxyacetone phosphate; Glycerol 3-phosphate; Hydrogen Ion; LPA(20:4(5Z,8Z,11Z,14Z)/0:0); Meadoyl-CoA; NAD; NADH; PA(20:4(5Z,8Z,11Z,14Z)/20:3(5Z,8Z,11Z)); Phosphate; TG(20:4(5Z,8Z,11Z,14Z)/20:3(5Z,8Z,11Z)/22:5(7Z,10Z,13Z,16Z,19Z)); Water

Description
A triglyceride (TG, triacylglycerol, TAG, or triacylglyceride) is an ester derived from glycerol and three fatty acids. Triglycerides are the main constituents of body fat in humans and other animals, as well as vegetable fat. They are also present in the blood to enable the bidirectional transference of adipose fat and blood glucose from the liver, and are a major component of human skin oils. (Wikipedia) De novo biosynthesis of triglycerides is also known as the phosphatidic acid pathway, and it is mainly associated with the liver and adipose tissue. All membrane-localized enzymes are coloured dark green in the image. First, dihydroxyacetone phosphate (or glycerone phosphate) from glycolysis is used by the cytosolic enzyme glycerol-3-phosphate dehydrogenase [NAD(+)] to synthesize sn-glycerol 3-phosphate. Second, the mitochondrial outer membrane enzyme glycerol-3-phosphate acyltransferase esterifies an acyl-group to the sn-1 position of sn-glycerol 3-phosphate to form 1-acyl-sn-glycerol 3-phosphate (lysophosphatidic acid or LPA). The next three steps are localized to the endoplasmic reticulum membrane. The enzyme 1-acyl-sn-glycerol-3-phosphate acyltransferase converts LPA into phosphatidic acid (1,2-diacyl-sn-glycerol 3-phosphate) by esterifying an acyl-group to the sn-2 position of the glycerol backbone. Next, magnesium-dependent phosphatidate phosphatase catalyzes the conversion of phosphatidic acid into diacylglycerol. Last, the enzyme diacylglycerol O-acyltransferase synthesizes triacylglycerol from diacylglycerol and a fatty acyl-CoA.

References
PMID 18238778, PMID 21873652, PMID 16214399, PMID 8944226, PMID 24549054, PMID 7772607, PMID 14702039, PMID 17974005

Pathway: De Novo Triacylglycerol Biosynthesis TG(20:4(5Z,8Z,11Z,14Z)/20:3(5Z,8Z,11Z)/22:5(7Z,10Z,13Z,16Z,19Z)) (SMP0024840, PW025715)